Glycerophospholipid metabolism in Escherichia coli P0301867 3 (part 2 of 2)
Subsystem of AGORA2 Escherichia coli P0301867 3, a genome-scale metabolic model of Escherichia coli P0301867 3, version 2.01. It holds 189 reactions and 27 genes.

98. anteisoheptadecanoyl-CDPdiacylglycerolsn-glycerol-3-phosphate 3-phosphatidyltransferase, EC 2.7.8.5
   CDP-1,2-dianteisoheptadecanoylglycerol (14-methyl-hexadecanoyl, anteiso-C17) + Glycerol 3-phosphate → CMP + H+ + Phosphatidylglycerophosphate (14-methyl-hexadecanoyl, anteiso-C17)  (cytosol)
   Genes: ECP03018673_RS07865 or ECP03018673_RS10850

99. anteisoheptadecanoyl-Phosphatidylglycerophosphate phosphohydrolase, EC 3.1.3.27
   H2O + Phosphatidylglycerophosphate (14-methyl-hexadecanoyl, anteiso-C17) → Phosphatidylglycerol (14-methyl-hexadecanoyl, anteiso-C17) + phosphate  (cytosol)
   Genes: ECP03018673_RS02280 or ECP03018673_RS07340

100. anteisoheptadecanoyl-CDPdiacylglycerol-serine O-phosphatidyltransferase, EC 2.7.8.8
   CDP-1,2-dianteisoheptadecanoylglycerol (14-methyl-hexadecanoyl, anteiso-C17) + L-serine → CMP + H+ + Phosphatidylserine (14-methyl-hexadecanoyl, anteiso-C17)  (cytosol)
   Genes: ECP03018673_RS14355

101. anteisoheptadecanoyl-phosphatidylserine decarboxylase, EC 4.1.1.65
   H+ + Phosphatidylserine (14-methyl-hexadecanoyl, anteiso-C17) → CO2 + Phosphatidylethanolamine (14-methyl-hexadecanoyl, anteiso-C17)  (cytosol)
   Genes: ECP03018673_RS23470

102. isotetradecanoyl-glycerol-3-phosphate O-acyltransferase, EC 2.3.1.15
   Glycerol 3-phosphate + H+ + fa1coa,Iso-C14:0 CoA Isotetradecanoyl-CoA → 1-isotetradecanoyl-sn-glycerol 3-phosphate (12-methyl-tridecanoyl, iso-C14) + CoA  (cytosol)
   Genes: ECP03018673_RS22785 or (ECP03018673_RS05940 and ECP03018673_RS17365)

103. isotetradecanoyl-1-acylglycerol-3-phosphate O-acyltransferase, EC 2.3.1.51
   1-isotetradecanoyl-sn-glycerol 3-phosphate (12-methyl-tridecanoyl, iso-C14) + fa1coa,Iso-C14:0 CoA Isotetradecanoyl-CoA → CoA + H+ + 1,2-diisotetradecanoyl-sn-glycerol 3-phosphate (12-methyl-tridecanoyl, iso-C14)  (cytosol)
   Genes: ECP03018673_RS17140

104. isotetradecanoyl-phosphatidate cytidylyltransferase, EC 2.7.7.41
   CTP + H+ + 1,2-diisotetradecanoyl-sn-glycerol 3-phosphate (12-methyl-tridecanoyl, iso-C14) → CDP-1,2-diisotetradecanoylglycerol (12-methyl-tridecanoyl, iso-C14) + Diphosphate  (cytosol)
   Genes: ECP03018673_RS07870 or ECP03018673_RS01215

105. isotetradecanoyl-CDPdiacylglycerolsn-glycerol-3-phosphate 3-phosphatidyltransferase, EC 2.7.8.5
   CDP-1,2-diisotetradecanoylglycerol (12-methyl-tridecanoyl, iso-C14) + Glycerol 3-phosphate → CMP + H+ + Phosphatidylglycerophosphate (12-methyltridecanoyl, iso-C14)  (cytosol)
   Genes: ECP03018673_RS07865 or ECP03018673_RS10850

106. isotetradecanoyl-Phosphatidylglycerophosphate phosphohydrolase, EC 3.1.3.27
   H2O + Phosphatidylglycerophosphate (12-methyltridecanoyl, iso-C14) → Phosphatidylglycerol (12-methyltridecanoyl, iso-C14) + phosphate  (cytosol)
   Genes: ECP03018673_RS02280 or ECP03018673_RS07340

107. isotetradecanoyl-CDPdiacylglycerol-serine O-phosphatidyltransferase, EC 2.7.8.8
   CDP-1,2-diisotetradecanoylglycerol (12-methyl-tridecanoyl, iso-C14) + L-serine → CMP + H+ + Phosphatidylserine (12-methyl-tridecanoyl, iso-C14)  (cytosol)
   Genes: ECP03018673_RS14355

108. isotetradecanoyl-phosphatidylserine decarboxylase, EC 4.1.1.65
   H+ + Phosphatidylserine (12-methyl-tridecanoyl, iso-C14) → CO2 + Phosphatidylethanolamine (12-methyl-tridecanoyl, iso-C14)  (cytosol)
   Genes: ECP03018673_RS23470

109. isopentadecanoyl-glycerol-3-phosphate O-acyltransferase, EC 2.3.1.15
   Glycerol 3-phosphate + H+ + fa3coa,Iso-C15:0 CoA Isopentadecanoyl-CoA → 1-isopentadecanoyl-sn-glycerol 3-phosphate (13-methyl-tetradecanoyl, iso-C15) + CoA  (cytosol)
   Genes: ECP03018673_RS22785 or (ECP03018673_RS17365 and ECP03018673_RS05940)

110. isopentadecanoyl-1-acylglycerol-3-phosphate O-acyltransferase, EC 2.3.1.51
   1-isopentadecanoyl-sn-glycerol 3-phosphate (13-methyl-tetradecanoyl, iso-C15) + fa3coa,Iso-C15:0 CoA Isopentadecanoyl-CoA → CoA + H+ + 1,2-diisopentadecanoyl-sn-glycerol 3-phosphate (13-methyl-tetradecanoyl, iso-C15)  (cytosol)
   Genes: ECP03018673_RS17140

111. isopentadecanoyl-phosphatidate cytidylyltransferase, EC 2.7.7.41
   CTP + H+ + 1,2-diisopentadecanoyl-sn-glycerol 3-phosphate (13-methyl-tetradecanoyl, iso-C15) → CDP-1,2-diisopentadecanoylglycerol (13-methyl-tetradecanoyl, iso-C15) + Diphosphate  (cytosol)
   Genes: ECP03018673_RS01215 or ECP03018673_RS07870

112. isopentadecanoyl-CDPdiacylglycerolsn-glycerol-3-phosphate 3-phosphatidyltransferase, EC 2.7.8.5
   CDP-1,2-diisopentadecanoylglycerol (13-methyl-tetradecanoyl, iso-C15) + Glycerol 3-phosphate → CMP + H+ + Phosphatidylglycerophosphate (13-methyltetradecanoyl, iso-C15)  (cytosol)
   Genes: ECP03018673_RS10850 or ECP03018673_RS07865

113. isopentadecanoyl-Phosphatidylglycerophosphate phosphohydrolase, EC 3.1.3.27
   H2O + Phosphatidylglycerophosphate (13-methyltetradecanoyl, iso-C15) → Phosphatidylglycerol (13-methyltetradecanoyl, iso-C15) + phosphate  (cytosol)
   Genes: ECP03018673_RS02280 or ECP03018673_RS07340

114. isopentadecanoyl-CDPdiacylglycerol-serine O-phosphatidyltransferase, EC 2.7.8.8
   CDP-1,2-diisopentadecanoylglycerol (13-methyl-tetradecanoyl, iso-C15) + L-serine → CMP + H+ + Phosphatidylserine (13-methyl-tetradecanoyl, iso-C15)  (cytosol)
   Genes: ECP03018673_RS14355

115. isopentadecanoyl-phosphatidylserine decarboxylase, EC 4.1.1.65
   H+ + Phosphatidylserine (13-methyl-tetradecanoyl, iso-C15) → CO2 + Phosphatidylethanolamine (13-methyl-tetradecanoyl, iso-C15)  (cytosol)
   Genes: ECP03018673_RS23470

116. isohexadecanoyl-glycerol-3-phosphate O-acyltransferase, EC 2.3.1.15
   Glycerol 3-phosphate + H+ + fa6coa,Iso-C16:0 CoA Isohexadecanoyl-CoA → 1-isohexadecanoyl-sn-glycerol 3-phosphate (14-methyl-pentadecanoyl, iso-C16) + CoA  (cytosol)
   Genes: ECP03018673_RS22785 or (ECP03018673_RS17365 and ECP03018673_RS05940)

117. isohexadecanoyl-1-acylglycerol-3-phosphate O-acyltransferase, EC 2.3.1.51
   1-isohexadecanoyl-sn-glycerol 3-phosphate (14-methyl-pentadecanoyl, iso-C16) + fa6coa,Iso-C16:0 CoA Isohexadecanoyl-CoA → CoA + H+ + 1,2-diisohexadecanoyl-sn-glycerol 3-phosphate (14-methyl-pentadecanoyl, iso-C16)  (cytosol)
   Genes: ECP03018673_RS17140

118. isohexadecanoyl-phosphatidate cytidylyltransferase, EC 2.7.7.41
   CTP + H+ + 1,2-diisohexadecanoyl-sn-glycerol 3-phosphate (14-methyl-pentadecanoyl, iso-C16) → CDP-1,2-diisohexadecanoylglycerol (14-methyl-pentadecanoyl, iso-C16) + Diphosphate  (cytosol)
   Genes: ECP03018673_RS07870 or ECP03018673_RS01215

119. isohexadecanoyl-CDPdiacylglycerolsn-glycerol-3-phosphate 3-phosphatidyltransferase, EC 2.7.8.5
   CDP-1,2-diisohexadecanoylglycerol (14-methyl-pentadecanoyl, iso-C16) + Glycerol 3-phosphate → CMP + H+ + Phosphatidylglycerophosphate (14-methylpentadecanoyl, iso-C16)  (cytosol)
   Genes: ECP03018673_RS10850 or ECP03018673_RS07865

120. isohexadecanoyl-Phosphatidylglycerophosphate phosphohydrolase, EC 3.1.3.27
   H2O + Phosphatidylglycerophosphate (14-methylpentadecanoyl, iso-C16) → Phosphatidylglycerol (14-methylpentadecanoyl, iso-C16) + phosphate  (cytosol)
   Genes: ECP03018673_RS02280 or ECP03018673_RS07340

121. isohexadecanoyl-CDPdiacylglycerol-serine O-phosphatidyltransferase, EC 2.7.8.8
   CDP-1,2-diisohexadecanoylglycerol (14-methyl-pentadecanoyl, iso-C16) + L-serine → CMP + H+ + Phosphatidylserine (14-methyl-pentadecanoyl, iso-C16)  (cytosol)
   Genes: ECP03018673_RS14355

122. isohexadecanoyl-phosphatidylserine decarboxylase, EC 4.1.1.65
   H+ + Phosphatidylserine (14-methyl-pentadecanoyl, iso-C16) → CO2 + Phosphatidylethanolamine (14-methyl-pentadecanoyl, iso-C16)  (cytosol)
   Genes: ECP03018673_RS23470

123. isoheptadecanoyl-glycerol-3-phosphate O-acyltransferase, EC 2.3.1.15
   Glycerol 3-phosphate + fa11coa, Iso-C17:0 CoA Isoheptadecanoyl-CoA → 1-isoheptadecanoyl-sn-glycerol 3-phosphate (15-methyl-hexadecanoyl, iso-C17) + CoA  (cytosol)
   Genes: ECP03018673_RS22785 or (ECP03018673_RS05940 and ECP03018673_RS17365)

124. isoheptadecanoyl-1-acylglycerol-3-phosphate O-acyltransferase, EC 2.3.1.51
   1-isoheptadecanoyl-sn-glycerol 3-phosphate (15-methyl-hexadecanoyl, iso-C17) + fa11coa, Iso-C17:0 CoA Isoheptadecanoyl-CoA → CoA + 1,2-diisoheptadecanoyl-sn-glycerol 3-phosphate (15-methyl-hexadecanoyl, iso-C17)  (cytosol)
   Genes: ECP03018673_RS17140

125. isoheptadecanoyl-phosphatidate cytidylyltransferase, EC 2.7.7.41
   CTP + H+ + 1,2-diisoheptadecanoyl-sn-glycerol 3-phosphate (15-methyl-hexadecanoyl, iso-C17) → CDP-1,2-diisoheptadecanoylglycerol (15-methyl-hexadecanoyl, iso-C17) + Diphosphate  (cytosol)
   Genes: ECP03018673_RS01215 or ECP03018673_RS07870

126. isoheptadecanoyl-CDPdiacylglycerolsn-glycerol-3-phosphate 3-phosphatidyltransferase, EC 2.7.8.5
   CDP-1,2-diisoheptadecanoylglycerol (15-methyl-hexadecanoyl, iso-C17) + Glycerol 3-phosphate → CMP + H+ + Phosphatidylglycerophosphate (15-methyl-hexadecanoyl, iso-C17)  (cytosol)
   Genes: ECP03018673_RS10850 or ECP03018673_RS07865

127. isoheptadecanoyl-Phosphatidylglycerophosphate phosphohydrolase, EC 3.1.3.27
   H2O + Phosphatidylglycerophosphate (15-methyl-hexadecanoyl, iso-C17) → Phosphatidylglycerol (15-methyl-hexadecanoyl, iso-C17) + phosphate  (cytosol)
   Genes: ECP03018673_RS02280 or ECP03018673_RS07340

128. isoheptadecanoyl-CDPdiacylglycerol-serine O-phosphatidyltransferase, EC 2.7.8.8
   CDP-1,2-diisoheptadecanoylglycerol (15-methyl-hexadecanoyl, iso-C17) + L-serine → CMP + H+ + Phosphatidylserine (15-methyl-hexadecanoyl, iso-C17)  (cytosol)
   Genes: ECP03018673_RS14355

129. isoheptadecanoyl-phosphatidylserine decarboxylase, EC 4.1.1.65
   H+ + Phosphatidylserine (15-methyl-hexadecanoyl, iso-C17) → CO2 + Phosphatidylethanolamine (15-methyl-hexadecanoyl, iso-C17)  (cytosol)
   Genes: ECP03018673_RS23470

130. Glycerol-3-Phosphate Dehydrogenase (NAD), EC 1.1.1.94
   Glycerol 3-phosphate + NAD+ ⇌ Dihydroxyacetone phosphate + H+ + NADH  (cytosol)
   Genes: ECP03018673_RS20265

131. glycerol-3-phosphate dehydrogenase (NADP), EC 1.1.1.94
   Glycerol 3-phosphate + NADP+ → Dihydroxyacetone phosphate + H+ + NADPH  (cytosol)
   Genes: ECP03018673_RS20265

132. glycerol-3-phosphate dehydrogenase (ubiquinone-8), EC 1.1.99.5
   Glycerol 3-phosphate + Ubiquinone-8 → Dihydroxyacetone phosphate + Ubiquinol-8  (cytosol)
   Genes: ECP03018673_RS19210 or (ECP03018673_RS12710 and ECP03018673_RS12705)

133. glycerol-3-phosphate dehydrogenase (menaquinone-8), EC 1.1.99.5
   Glycerol 3-phosphate + Menaquinone 8 → Dihydroxyacetone phosphate + Menaquinol 8  (cytosol)
   Genes: ECP03018673_RS19210 or (ECP03018673_RS12705 and ECP03018673_RS12710)

134. glycerol-3-phosphate dehydrogenase (demethylmenaquinone-8), EC 1.1.99.5
   2-Demethylmenaquinone 8 + Glycerol 3-phosphate → 2-Demethylmenaquinol 8 + Dihydroxyacetone phosphate  (cytosol)
   Genes: ECP03018673_RS19210 or (ECP03018673_RS12705 and ECP03018673_RS12710)

135. glycerol 3 phosphate dehydrogenase FAD irreversible
   FAD + Glycerol 3-phosphate → Dihydroxyacetone phosphate + FADH2  (cytosol)
   Genes: ECP03018673_RS12710 or ECP03018673_RS19210 or ECP03018673_RS12705

136. Phosphatidylserine syntase (n-C14:0), EC 2.7.8.8
   CDP-1,2-ditetradecanoylglycerol + L-serine → CMP + H+ + phosphatidylserine (ditetradecanoyl, n-C14:0)  (cytosol)
   Genes: ECP03018673_RS14355

137. Phosphatidylserine decarboxylase (n-C14:0), EC 4.1.1.65
   H+ + phosphatidylserine (ditetradecanoyl, n-C14:0) → CO2 + phosphatidylethanolamine (ditetradecanoyl, n-C14:0)  (cytosol)
   Genes: ECP03018673_RS23470

138. 6-carboxyhexanoate-CoA ligase, EC 6.2.1.14
   ATP + CoA + Pimelate → AMP + Pimeloyl-CoA + Diphosphate  (cytosol)

139. diacylglycerol kinase (n-C12:0), EC 2.7.1.107
   1,2-Diacyl-sn-glycerol (didodecanoyl, n-C12:0) + ATP → ADP + H+ + 1,2-didodecanoyl-sn-glycerol 3-phosphate  (cytosol)
   Genes: ECP03018673_RS22790

140. diacylglycerol kinase (n-C14:0), EC 2.7.1.107
   1,2-Diacyl-sn-glycerol (ditetradecanoyl, n-C14:0) + ATP → ADP + H+ + 1,2-ditetradecanoyl-sn-glycerol 3-phosphate  (cytosol)
   Genes: ECP03018673_RS22790

141. diacylglycerol kinase (n-C14:1), EC 2.7.1.107
   1,2-Diacyl-sn-glycerol (ditetradec-7-enoyl, n-C14:1) + ATP → ADP + H+ + 1,2-ditetradec-7-enoyl-sn-glycerol 3-phosphate  (cytosol)
   Genes: ECP03018673_RS22790

142. diacylglycerol kinase (n-C16:0), EC 2.7.1.107
   1,2-Diacyl-sn-glycerol (dihexadecanoyl, n-C16:0) + ATP → ADP + H+ + 1,2-dihexadecanoyl-sn-glycerol 3-phosphate  (cytosol)
   Genes: ECP03018673_RS22790

143. diacylglycerol kinase (n-C16:1), EC 2.7.1.107
   1,2-Diacyl-sn-glycerol (dihexadec-9-enoyl, n-C16:1) + ATP → ADP + H+ + 1,2-dihexadec-9-enoyl-sn-glycerol 3-phosphate  (cytosol)
   Genes: ECP03018673_RS22790

144. diacylglycerol kinase (n-C18:0), EC 2.7.1.107
   1,2-Diacyl-sn-glycerol (dioctadecanoyl, n-C18:0) + ATP → ADP + H+ + 1,2-dioctadecanoyl-sn-glycerol 3-phosphate  (cytosol)
   Genes: ECP03018673_RS22790

145. diacylglycerol kinase (n-C18:1), EC 2.7.1.107
   1,2-Diacyl-sn-glycerol (dioctadec-11-enoyl, n-C18:1) + ATP → ADP + H+ + 1,2-dioctadec-11-enoyl-sn-glycerol 3-phosphate  (cytosol)
   Genes: ECP03018673_RS22790

146. Glycerophosphodiester Phosphodiesterase (Glycerophosphocholine), EC 3.1.4.2, 3.1.4.46
   sn-Glycero-3-phosphocholine + H2O → Choline + Glycerol 3-phosphate + H+  (cytosol)
   Genes: ECP03018673_RS19325 or ECP03018673_RS12695

147. anteisoheptadecanoyl-Diacylglycerol kinase, EC 2.7.1.107
   1,2-Dianteisoheptadecanoyl-sn-glycerol + ATP → ADP + H+ + 1,2-dianteisoheptadecanoyl-sn-glycerol 3-phosphate (14-methyl-hexadecanoyl, anteiso-C17)  (cytosol)
   Genes: ECP03018673_RS22790

148. anteisopentadecanoyl-Diacylglycerol kinase, EC 2.7.1.107
   1,2-Dianteisopentadecanoyl-sn-glycerol + ATP → ADP + H+ + 1,2-dianteisopentadecanoyl-sn-glycerol 3-phosphate (12-methyl-tetradecanoyl, anteiso-C15)  (cytosol)
   Genes: ECP03018673_RS22790

149. isoheptadecanoyl-Diacylglycerol kinase, EC 2.7.1.107
   1,2-Diisoheptadecanoyl-sn-glycerol + ATP → ADP + H+ + 1,2-diisoheptadecanoyl-sn-glycerol 3-phosphate (15-methyl-hexadecanoyl, iso-C17)  (cytosol)
   Genes: ECP03018673_RS22790

150. isohexadecanoyl-Diacylglycerol kinase, EC 2.7.1.107
   1,2-Diisohexadecanoyl-sn-glycerol + ATP → ADP + H+ + 1,2-diisohexadecanoyl-sn-glycerol 3-phosphate (14-methyl-pentadecanoyl, iso-C16)  (cytosol)
   Genes: ECP03018673_RS22790

151. isopentadecanoyl-Diacylglycerol kinase, EC 2.7.1.107
   1,2-Diisopentadecanoyl-sn-glycerol + ATP → ADP + H+ + 1,2-diisopentadecanoyl-sn-glycerol 3-phosphate (13-methyl-tetradecanoyl, iso-C15)  (cytosol)
   Genes: ECP03018673_RS22790

152. isotetradecanoyl-Diacylglycerol kinase, EC 2.7.1.107
   1,2-Diisotetradecanoyl-sn-glycerol + ATP → ADP + H+ + 1,2-diisotetradecanoyl-sn-glycerol 3-phosphate (12-methyl-tridecanoyl, iso-C14)  (cytosol)
   Genes: ECP03018673_RS22790

153. Lysophospholipase L1 (2-acylglycerophosphoethanolamine, n-C12:0), EC 3.1.1.5
   1-Acyl-sn-glycero-3-phosphoethanolamine (n-C12:0) + H2O → laurate + sn-Glycero-3-phosphoethanolamine + H+  (cytosol)
   Genes: ECP03018673_RS21500

154. Glycerophosphodiester phosphodiesterase (Glycerophosphoethanolamine), EC 3.1.4.46
   sn-Glycero-3-phosphoethanolamine + H2O → Ethanolamine + Glycerol 3-phosphate + H+  (cytosol)
   Genes: ECP03018673_RS19325 or ECP03018673_RS12695

155. Lysophospholipase L1 (2-acylglycerophosphoethanolamine, n-C14:0), EC 3.1.1.5
   1-Acyl-sn-glycero-3-phosphoethanolamine (n-C14:0) + H2O → sn-Glycero-3-phosphoethanolamine + H+ + tetradecanoate (n-C14:0)  (cytosol)
   Genes: ECP03018673_RS21500

156. Lysophospholipase L1 (2-acylglycerophosphoethanolamine, n-C14:1), EC 3.1.1.5
   1-Acyl-sn-glycero-3-phosphoethanolamine (n-C14:1) + H2O → sn-Glycero-3-phosphoethanolamine + H+ + tetradecenoate (n-C14:1)  (cytosol)
   Genes: ECP03018673_RS21500

157. Lysophospholipase L1 (2-acylglycerophosphoethanolamine, n-C16:0), EC 3.1.1.5
   1-Acyl-sn-glycero-3-phosphoethanolamine (n-C16:0) + H2O → sn-Glycero-3-phosphoethanolamine + H+ + Hexadecanoate (n-C16:0)  (cytosol)
   Genes: ECP03018673_RS21500

158. Lysophospholipase L1 (2-acylglycerophosphoethanolamine, n-C16:1), EC 3.1.1.5
   1-Acyl-sn-glycero-3-phosphoethanolamine (n-C16:1) + H2O → sn-Glycero-3-phosphoethanolamine + H+ + Hexadecenoate (n-C16:1)  (cytosol)
   Genes: ECP03018673_RS21500

159. Lysophospholipase L1 (2-acylglycerophosphoethanolamine, n-C18:0), EC 3.1.1.5
   1-Acyl-sn-glycero-3-phosphoethanolamine (n-C18:0) + H2O → sn-Glycero-3-phosphoethanolamine + H+ + octadecanoate (n-C18:0)  (cytosol)
   Genes: ECP03018673_RS21500

160. Lysophospholipase L1 (2-acylglycerophosphoethanolamine, n-C18:1), EC 3.1.1.5
   1-Acyl-sn-glycero-3-phosphoethanolamine (n-C18:1) + H2O → sn-Glycero-3-phosphoethanolamine + H+ + octadecenoate (n-C18:1)  (cytosol)
   Genes: ECP03018673_RS21500

161. Lysophospholipase L1 (2-acylglycerophosphoglycerol, n-C12:0), EC 3.1.1.5
   1-Acyl-sn-glycero-3-phosphoglycerol (n-C12:0) + H2O → laurate + Glycerophosphoglycerol + H+  (cytosol)
   Genes: ECP03018673_RS21500

162. Glycerophosphodiester phosphodiesterase (Glycerophosphoglycerol), EC 3.1.4.46
   Glycerophosphoglycerol + H2O → Glycerol 3-phosphate + Glycerol + H+  (cytosol)
   Genes: ECP03018673_RS19325 or ECP03018673_RS12695

163. Lysophospholipase L1 (2-acylglycerophosphoglycerol, n-C14:0), EC 3.1.1.5
   1-Acyl-sn-glycero-3-phosphoglycerol (n-C14:0) + H2O → Glycerophosphoglycerol + H+ + tetradecanoate (n-C14:0)  (cytosol)
   Genes: ECP03018673_RS21500

164. Lysophospholipase L1 (2-acylglycerophosphoglycerol, n-C14:1), EC 3.1.1.5
   1-Acyl-sn-glycero-3-phosphoglycerol (n-C14:1) + H2O → Glycerophosphoglycerol + H+ + tetradecenoate (n-C14:1)  (cytosol)
   Genes: ECP03018673_RS21500

165. Lysophospholipase L1 (2-acylglycerophosphoglycerol, n-C16:0), EC 3.1.1.5
   1-Acyl-sn-glycero-3-phosphoglycerol (n-C16:0) + H2O → Glycerophosphoglycerol + H+ + Hexadecanoate (n-C16:0)  (cytosol)
   Genes: ECP03018673_RS21500

166. Lysophospholipase L1 (2-acylglycerophosphoglycerol, n-C16:1), EC 3.1.1.5
   1-Acyl-sn-glycero-3-phosphoglycerol (n-C16:1) + H2O → Glycerophosphoglycerol + H+ + Hexadecenoate (n-C16:1)  (cytosol)
   Genes: ECP03018673_RS21500

167. Lysophospholipase L1 (2-acylglycerophosphoglycerol, n-C18:0), EC 3.1.1.5
   1-Acyl-sn-glycero-3-phosphoglycerol (n-C18:0) + H2O → Glycerophosphoglycerol + H+ + octadecanoate (n-C18:0)  (cytosol)
   Genes: ECP03018673_RS21500

168. Lysophospholipase L1 (2-acylglycerophosphoglycerol, n-C18:1), EC 3.1.1.5
   1-Acyl-sn-glycero-3-phosphoglycerol (n-C18:1) + H2O → Glycerophosphoglycerol + H+ + octadecenoate (n-C18:1)  (cytosol)
   Genes: ECP03018673_RS21500

169. Lysophospholipase L2 (2-acylglycerophosphotidate, n-C12:0), EC 3.1.1.5
   2-dodecanoyl-sn-glycerol 3-phosphate + H2O → laurate + Glycerol 3-phosphate + 2 H+  (cytosol)
   Genes: ECP03018673_RS21500

170. Lysophospholipase L2 (2-acylglycerophosphotidate, n-C14:0), EC 3.1.1.5
   2-tetradecanoyl-sn-glycerol 3-phosphate + H2O → Glycerol 3-phosphate + 2 H+ + tetradecanoate (n-C14:0)  (cytosol)
   Genes: ECP03018673_RS21500

171. Lysophospholipase L2 (2-acylglycerophosphotidate, n-C14:1), EC 3.1.1.5
   2-tetradec-7-enoyl-sn-glycerol 3-phosphate + H2O → Glycerol 3-phosphate + 2 H+ + tetradecenoate (n-C14:1)  (cytosol)
   Genes: ECP03018673_RS21500

172. Lysophospholipase L2 (2-acylglycerophosphotidate, n-C16:0), EC 3.1.1.5
   2-hexadecanoyl-sn-glycerol 3-phosphate + H2O → Glycerol 3-phosphate + 2 H+ + Hexadecanoate (n-C16:0)  (cytosol)
   Genes: ECP03018673_RS21500

173. Lysophospholipase L2 (2-acylglycerophosphotidate, n-C16:1), EC 3.1.1.5
   2-hexadec-9-enoyl-sn-glycerol 3-phosphate + H2O → Glycerol 3-phosphate + 2 H+ + Hexadecenoate (n-C16:1)  (cytosol)
   Genes: ECP03018673_RS21500

174. Lysophospholipase L2 (2-acylglycerophosphotidate, n-C18:0), EC 3.1.1.5
   2-octadecanoyl-sn-glycerol 3-phosphate + H2O → Glycerol 3-phosphate + 2 H+ + octadecanoate (n-C18:0)  (cytosol)
   Genes: ECP03018673_RS21500

175. Lysophospholipase L2 (2-acylglycerophosphotidate, n-C18:1), EC 3.1.1.5
   2-octadec-11-enoyl-sn-glycerol 3-phosphate + H2O → Glycerol 3-phosphate + 2 H+ + octadecenoate (n-C18:1)  (cytosol)
   Genes: ECP03018673_RS21500

176. Lysophospholipase L2 (2-acylglycerophosphoethanolamine, n-C12:0), EC 3.1.1.5
   2-Acyl-sn-glycero-3-phosphoethanolamine (n-C12:0) + H2O → laurate + sn-Glycero-3-phosphoethanolamine + H+  (cytosol)
   Genes: ECP03018673_RS21500

177. Lysophospholipase L2 (2-acylglycerophosphoethanolamine, n-C14:0), EC 3.1.1.5
   2-Acyl-sn-glycero-3-phosphoethanolamine (n-C14:0) + H2O → sn-Glycero-3-phosphoethanolamine + H+ + tetradecanoate (n-C14:0)  (cytosol)
   Genes: ECP03018673_RS21500

178. Lysophospholipase L2 (2-acylglycerophosphoethanolamine, n-C14:1), EC 3.1.1.5
   2-Acyl-sn-glycero-3-phosphoethanolamine (n-C14:1) + H2O → sn-Glycero-3-phosphoethanolamine + H+ + tetradecenoate (n-C14:1)  (cytosol)
   Genes: ECP03018673_RS21500

179. Lysophospholipase L2 (2-acylglycerophosphoethanolamine, n-C16:0), EC 3.1.1.5
   2-Acyl-sn-glycero-3-phosphoethanolamine (n-C16:0) + H2O → sn-Glycero-3-phosphoethanolamine + H+ + Hexadecanoate (n-C16:0)  (cytosol)
   Genes: ECP03018673_RS21500

180. Lysophospholipase L2 (2-acylglycerophosphoethanolamine, n-C16:1), EC 3.1.1.5
   2-Acyl-sn-glycero-3-phosphoethanolamine (n-C16:1) + H2O → sn-Glycero-3-phosphoethanolamine + H+ + Hexadecenoate (n-C16:1)  (cytosol)
   Genes: ECP03018673_RS21500

181. Lysophospholipase L2 (2-acylglycerophosphoethanolamine, n-C18:0), EC 3.1.1.5
   2-Acyl-sn-glycero-3-phosphoethanolamine (n-C18:0) + H2O → sn-Glycero-3-phosphoethanolamine + H+ + octadecanoate (n-C18:0)  (cytosol)
   Genes: ECP03018673_RS21500

182. Lysophospholipase L2 (2-acylglycerophosphoethanolamine, n-C18:1), EC 3.1.1.5
   2-Acyl-sn-glycero-3-phosphoethanolamine (n-C18:1) + H2O → sn-Glycero-3-phosphoethanolamine + H+ + octadecenoate (n-C18:1)  (cytosol)
   Genes: ECP03018673_RS21500

183. Lysophospholipase L2 (2-acylglycerophosphoglycerol, n-C12:0), EC 3.1.1.5
   2-Acyl-sn-glycero-3-phosphoglycerol (n-C12:0) + H2O → laurate + Glycerophosphoglycerol + H+  (cytosol)
   Genes: ECP03018673_RS21500

184. Lysophospholipase L2 (2-acylglycerophosphoglycerol, n-C14:0), EC 3.1.1.5
   2-Acyl-sn-glycero-3-phosphoglycerol (n-C14:0) + H2O → Glycerophosphoglycerol + H+ + tetradecanoate (n-C14:0)  (cytosol)
   Genes: ECP03018673_RS21500

185. Lysophospholipase L2 (2-acylglycerophosphoglycerol, n-C14:1), EC 3.1.1.5
   2-Acyl-sn-glycero-3-phosphoglycerol (n-C14:1) + H2O → Glycerophosphoglycerol + H+ + tetradecenoate (n-C14:1)  (cytosol)
   Genes: ECP03018673_RS21500

186. Lysophospholipase L2 (2-acylglycerophosphoglycerol, n-C16:0), EC 3.1.1.5
   2-Acyl-sn-glycero-3-phosphoglycerol (n-C16:0) + H2O → Glycerophosphoglycerol + H+ + Hexadecanoate (n-C16:0)  (cytosol)
   Genes: ECP03018673_RS21500

187. Lysophospholipase L2 (2-acylglycerophosphoglycerol, n-C16:1), EC 3.1.1.5
   2-Acyl-sn-glycero-3-phosphoglycerol (n-C16:1) + H2O → Glycerophosphoglycerol + H+ + Hexadecenoate (n-C16:1)  (cytosol)
   Genes: ECP03018673_RS21500

188. Lysophospholipase L2 (2-acylglycerophosphoglycerol, n-C18:0), EC 3.1.1.5
   2-Acyl-sn-glycero-3-phosphoglycerol (n-C18:0) + H2O → Glycerophosphoglycerol + H+ + octadecanoate (n-C18:0)  (cytosol)
   Genes: ECP03018673_RS21500

189. Lysophospholipase L2 (2-acylglycerophosphoglycerol, n-C18:1), EC 3.1.1.5
   2-Acyl-sn-glycero-3-phosphoglycerol (n-C18:1) + H2O → Glycerophosphoglycerol + H+ + octadecenoate (n-C18:1)  (cytosol)
   Genes: ECP03018673_RS21500